One subsystem of workspaceFinalTests12thSep (franciscozorrilla/Chalmers-iGEM2018), a genome-scale metabolic model of an organism or community that the file does not name: 6 reactions.

1. acetate kinase, EC 2.7.2.1, 2.7.2.15
   Acetyl phosphate + ADP <-> Acetate + ATP  (system)

2. acetyl-CoA synthetase, EC 6.2.1.1
   Acetate + ATP + CoA -> Acetyl-CoA + AMP + Diphosphate  (system)

3. phosphotransacetylase, EC 2.3.1.8
   Acetyl phosphate + CoA <-> Acetyl-CoA + Phosphate  (system)

4. D-lactate dehydrogenase, EC 1.1.1.28
   D-Lactate + NAD+ <-> NADH + Pyruvate  (system)

5. pyruvate formate lyase, EC 2.3.1.54
   CoA + Pyruvate -> Acetyl-CoA + Formate  (system)

6. oxaloacetate decarboxylase, EC 1.1.1.38, 1.1.1.40, 4.1.1.3
   Oxaloacetate -> CO2 + Pyruvate  (system)

Subsystem: Pyruvate Metabolism